AGORA2 Escherichia coli MP021566 1: Peptide metabolism
Organism: Escherichia coli MP021566 1
18 reactions and 9 genes.

reaction | equation | compartment | EC | gene rule | PMID
ALAASP1c: Hydrolysis of L-alanyl-L-aspartate | L-alanyl-L-aspartate + H2O <-> L-alanine + L-aspartate | cytosol | 3.4.11.23 | (WP_001018194.1 or ECMP0215661_RS19935) or ECMP0215661_RS21210 or ECMP0215661_RS08565 or ECMP0215661_RS16065 or ECMP0215661_RS19340 or ECMP0215661_RS16605 or ECMP0215661_RS07900 or (ECMP0215661_RS16605 or ECMP0215661_RS21090) | -
ALAGLN1c: Hydrolysis of L-alanyl-L-glutamine | L-alanyl-L-glutamine + H2O <-> L-alanine + L-glutamine | cytosol | 3.4.11.23 | (ECMP0215661_RS19935 or WP_001018194.1) or ECMP0215661_RS21210 or ECMP0215661_RS08565 or ECMP0215661_RS16065 or ECMP0215661_RS19340 or ECMP0215661_RS16605 or ECMP0215661_RS07900 or (ECMP0215661_RS21090 or ECMP0215661_RS16605) | -
ALAGLU1c: Hydrolysis of L-alanyl-L-glutamate | L-alanyl-L-glutamate + H2O <-> L-alanine + L-glutamate | cytosol | 3.4.11.23 | (ECMP0215661_RS19935 or WP_001018194.1) or ECMP0215661_RS21210 or ECMP0215661_RS08565 or ECMP0215661_RS16065 or ECMP0215661_RS19340 or ECMP0215661_RS16605 or ECMP0215661_RS07900 or (ECMP0215661_RS16605 or ECMP0215661_RS21090) | -
ALAGLY1c: Hydrolysis of L-alanylglycine | L-alanylglycine + H2O <-> L-alanine + Glycine | cytosol | 3.4.11.23 | (WP_001018194.1 or ECMP0215661_RS19935) or ECMP0215661_RS21210 or ECMP0215661_RS08565 or ECMP0215661_RS16065 or ECMP0215661_RS19340 or ECMP0215661_RS16605 or ECMP0215661_RS07900 or (ECMP0215661_RS16605 or ECMP0215661_RS21090) | -
ALAHIS1c: Hydrolysis of L-alanyl-L-histidine | L-alanyl-L-histidine + H2O <-> L-alanine + L-histidine | cytosol | 3.4.11.23 | (ECMP0215661_RS19935 or WP_001018194.1) or ECMP0215661_RS21210 or ECMP0215661_RS08565 or ECMP0215661_RS16065 or ECMP0215661_RS19340 or ECMP0215661_RS16605 or ECMP0215661_RS07900 or (ECMP0215661_RS21090 or ECMP0215661_RS16605) | -
ALALEU1c: Hydrolysis of L-alanyl-L-leucine | L-alanyl-L-leucine + H2O <-> L-alanine + L-leucine | cytosol | 3.4.11.23 | (ECMP0215661_RS19935 or WP_001018194.1) or ECMP0215661_RS21210 or ECMP0215661_RS08565 or ECMP0215661_RS16065 or ECMP0215661_RS19340 or ECMP0215661_RS16605 or ECMP0215661_RS07900 or (ECMP0215661_RS21090 or ECMP0215661_RS16605) | -
ALATHR1c: Hydrolysis of L-alanyl-L-threonine | L-alanyl-L-threonine + H2O <-> L-alanine + L-threonine | cytosol | 3.4.11.23 | (WP_001018194.1 or ECMP0215661_RS19935) or ECMP0215661_RS21210 or ECMP0215661_RS08565 or ECMP0215661_RS16065 or ECMP0215661_RS19340 or ECMP0215661_RS16605 or ECMP0215661_RS07900 or (ECMP0215661_RS16605 or ECMP0215661_RS21090) | -
METALA1c: Hydrolysis of L-methionyl-L-alanine | H2O + L-methionyl-L-alanine <-> L-alanine + L-methionine | cytosol | 3.4.11.23 | (ECMP0215661_RS19935 or WP_001018194.1) or ECMP0215661_RS21210 or ECMP0215661_RS08565 or ECMP0215661_RS16065 or ECMP0215661_RS19340 or ECMP0215661_RS16605 or ECMP0215661_RS07900 or (ECMP0215661_RS21090 or ECMP0215661_RS16605) | -
GLYMET1c: Hydrolysis of Glycyl-L-methionine | Glycyl-L-methionine + H2O <-> Glycine + L-methionine | cytosol | 3.4.11.23 | (WP_001018194.1 or ECMP0215661_RS19935) or ECMP0215661_RS21210 or ECMP0215661_RS08565 or ECMP0215661_RS16065 or ECMP0215661_RS19340 or ECMP0215661_RS16605 or ECMP0215661_RS07900 or (ECMP0215661_RS16605 or ECMP0215661_RS21090) | -
GLYASN1c: Hydrolysis of Glycyl-L-asparagine | Glycyl-L-asparagine + H2O <-> L-asparagine + Glycine | cytosol | 3.4.11.23 | (ECMP0215661_RS19935 or WP_001018194.1) or ECMP0215661_RS21210 or ECMP0215661_RS08565 or ECMP0215661_RS16065 or ECMP0215661_RS19340 or ECMP0215661_RS16605 or ECMP0215661_RS07900 or (ECMP0215661_RS21090 or ECMP0215661_RS16605) | -
GLYASP1c: Hydrolysis of Glycyl-L-aspartate | Glycyl-L-aspartate + H2O <-> L-aspartate + Glycine | cytosol | 3.4.11.23 | (WP_001018194.1 or ECMP0215661_RS19935) or ECMP0215661_RS21210 or ECMP0215661_RS08565 or ECMP0215661_RS16065 or ECMP0215661_RS19340 or ECMP0215661_RS16605 or ECMP0215661_RS07900 or (ECMP0215661_RS16605 or ECMP0215661_RS21090) | -
GLYGLN1c: Hydrolysis of Glycyl-L-glutamine | Glycyl-L-glutamine + H2O <-> L-glutamine + Glycine | cytosol | 3.4.11.23 | (WP_001018194.1 or ECMP0215661_RS19935) or ECMP0215661_RS21210 or ECMP0215661_RS08565 or ECMP0215661_RS16065 or ECMP0215661_RS19340 or ECMP0215661_RS16605 or ECMP0215661_RS07900 or (ECMP0215661_RS16605 or ECMP0215661_RS21090) | -
GLYGLU1c: Hydrolysis of Glycyl-L-glutamate | Glycyl-L-glutamate + H2O <-> L-glutamate + Glycine | cytosol | 3.4.11.23 | (ECMP0215661_RS19935 or WP_001018194.1) or ECMP0215661_RS21210 or ECMP0215661_RS08565 or ECMP0215661_RS16065 or ECMP0215661_RS19340 or ECMP0215661_RS16605 or ECMP0215661_RS07900 or (ECMP0215661_RS16605 or ECMP0215661_RS21090) | -
GLYLEUHYDROc: Hydrolysis of Glycylleucine | Glycylleucine + H2O <-> Glycine + L-leucine | cytosol | 3.4.11.2 | (WP_001018194.1 or ECMP0215661_RS19935) or ECMP0215661_RS21210 or ECMP0215661_RS08565 or ECMP0215661_RS16065 or ECMP0215661_RS19340 or ECMP0215661_RS16605 or ECMP0215661_RS07900 or (ECMP0215661_RS16605 or ECMP0215661_RS21090) | -
GLYPHEHYc: Hydrolysis of Glycylphenylalanine | Glycylphenylalanine + H2O <-> Glycine + L-phenylalanine | cytosol | 3.4.11.2 | (ECMP0215661_RS19935 or WP_001018194.1) or ECMP0215661_RS21210 or ECMP0215661_RS08565 or ECMP0215661_RS16065 or ECMP0215661_RS19340 or ECMP0215661_RS16605 or ECMP0215661_RS07900 or (ECMP0215661_RS21090 or ECMP0215661_RS16605) | -
GLYPROPRO1c: Hydrolysis of Prolylglycine | Glycylproline + H2O <-> Glycine + L-proline | cytosol | 3.4.13.18 | (ECMP0215661_RS19935 or WP_001018194.1) or ECMP0215661_RS21210 or ECMP0215661_RS08565 or ECMP0215661_RS16065 or ECMP0215661_RS19340 or ECMP0215661_RS16605 or ECMP0215661_RS07900 or (ECMP0215661_RS16605 or ECMP0215661_RS21090) | -
GLYTYR1c: Hydrolysis of Glycyl-L-tyrosine | Glycyl-L-tyrosine + H2O <-> Glycine + L-tyrosine | cytosol | 3.4.11.23 | (WP_001018194.1 or ECMP0215661_RS19935) or ECMP0215661_RS21210 or ECMP0215661_RS08565 or ECMP0215661_RS16065 or ECMP0215661_RS19340 or ECMP0215661_RS16605 or ECMP0215661_RS07900 or (ECMP0215661_RS16605 or ECMP0215661_RS21090) | -
AMPTASEGC: Gly-Cys aminopeptidase | Gly-Cys + H2O -> L-cysteine + Glycine | cytosol | - | (ECMP0215661_RS19935 or WP_001018194.1) or ECMP0215661_RS21210 or ECMP0215661_RS08565 or ECMP0215661_RS16065 or ECMP0215661_RS19340 or ECMP0215661_RS16605 or ECMP0215661_RS07900 or (ECMP0215661_RS16605 or ECMP0215661_RS21090) | -